One subsystem of filtered-Reactions.tbl (DriesClose/Validation-PaRMMoSaHN), a genome-scale metabolic model of an organism or community that the file does not name: 5 reactions and 7 genes.

1. hydrogen-carbonate:L-glutamine amido-ligase (ADP-forming, carbamate-phosphorylating), EC 6.3.5.5, 2.7.2.9
   H2O + 2 ATP + L-Glutamine + H2CO3 -> 2 H+ + 2 ADP + Phosphate + L-Glutamate + Carbamoylphosphate  (cytosol)
   Genes: OCPOBL_02035 and (OCPOBL_02040 or OCPOBL_04465 or OCPOBL_14605)

2. Carbamoyl-phosphate:L-aspartate carbamoyltransferase, EC 2.1.3.2
   Carbamoylphosphate + L-Aspartate <-> H+ + Phosphate + N-Carbamoyl-L-aspartate  (cytosol)
   Genes: OCPOBL_04915

3. (S)-Dihydroorotate amidohydrolase, EC 3.5.2.3
   H2O + S-Dihydroorotate <-> H+ + N-Carbamoyl-L-aspartate  (cytosol)
   Genes: OCPOBL_12125

4. (S)-dihydroorotate:NAD+ oxidoreductase, EC 1.3.1.14
   NAD + S-Dihydroorotate -> H+ + NADH + Orotate  (cytosol)
   Genes: OCPOBL_12110

5. rxn07456, EC 6.3.5.5, 2.7.2.9
   NH3 + 2 ATP + H2CO3 -> 2 H+ + 2 ADP + Phosphate + Carbamoylphosphate  (cytosol)
   Genes: OCPOBL_02035 and (OCPOBL_02040 or OCPOBL_04465 or OCPOBL_14605)

Subsystem: UMP biosynthesis III